One subsystem of Path2Models BMID000000140741, a genome-scale metabolic model of Dehalococcoides sp. (strain CBDB1): 17 reactions and 29 genes.
The model assigns no subsystems; reactions are grouped by the KEGG pathway of their KEGG reaction, so a group may be only a fragment of its pathway. Arrows are two-way because the pipeline did not curate directions.

reaction | equation | compartment | EC | gene rule | PMID
5-phosphoribosylamine:diphosphate phospho-alpha-D-ribosyltransferase (glutamate-amidating) | H2O + L-glutamine zwitterion + 5-phosphoribosyl diphosphate <-> diphosphate(3-) + 5-phosphonato-D-ribosylaminium(1-) + L-glutamate | intracellular | 2.4.2.14 | cbdb_A1377 or MetaCyc_GJXW_1181_MONOMER | -
hydrogen-carbonate:L-glutamine amido-ligase (ADP-forming, carbamate-phosphorylating) | H2O + 2 ATP + L-glutamine zwitterion + bicarbonate <-> 2 H(+) + carbamoyl phosphate(2-) + 2 ADP + L-glutamate + phosphate | intracellular | 6.3.5.5 | cbdb_A1117 or cbdb_A1118 or MetaCyc_GJXW_970_MONOMER or MetaCyc_GJXW_971_MONOMER | -
carbamoyl-phosphate:L-aspartate carbamoyltransferase | H(+) + N-carbamoyl-L-aspartate(2-) + phosphate <-> carbamoyl phosphate(2-) + L-aspartate(1-) | intracellular | 2.1.3.2 | cbdb_A1113 or MetaCyc_GJXW_968_MONOMER | -
IMP:L-aspartate ligase (GDP-forming) | H(+) + IMP(2-) + L-aspartate(1-) + GTP <-> 2 H(+) + GDP(2-) + N(6)-(1,2-dicarboxylatoethyl)-AMP(4-) + phosphate | intracellular | 6.3.4.4 | cbdb_A939 or MetaCyc_GJXW_814_MONOMER | -
N6-(1,2-dicarboxyethyl)AMP AMP-lyase (fumarate-forming) | AMP + fumarate(2-) <-> N(6)-(1,2-dicarboxylatoethyl)-AMP(4-) | intracellular | 4.3.2.2 | cbdb_A821 or MetaCyc_GJXW_711_MONOMER | -
L-Aspartic acid:oxygen oxidoreductase (deaminating) | H2O + dioxygen + L-aspartate(1-) <-> NH4(+) + hydrogen peroxide + oxaloacetate | intracellular | 1.4.3.15, 1.4.3.16, 1.4.3.2 | cbdb_A1338 | -
L-Glutamate:ammonia ligase (ADP-forming) | H(+) + L-glutamine zwitterion + ADP + phosphate <-> NH4(+) + ATP + L-glutamate | intracellular | 6.3.1.2 | cbdb_A1050 or cbdb_A1568 or MetaCyc_GJXW_1361_MONOMER or MetaCyc_GJXW_911_MONOMER | -
L-Glutamate:NADP+ oxidoreductase (transaminating) | H(+) + 2-oxoglutarate + L-glutamine zwitterion + NADPH <-> NADP(+) + 2 L-glutamate | intracellular | 1.4.1.13 | cbdb_A46 or MetaCyc_GJXW_916_MONOMER or MetaCyc_GJXW_37_MONOMER | -
L-glutamate:NAD+ oxidoreductase (transaminating) | H(+) + NADH(2-) + 2-oxoglutarate + L-glutamine zwitterion <-> NAD(+) + 2 L-glutamate | intracellular | 1.4.1.14 | cbdb_A46 or MetaCyc_GJXW_916_MONOMER | -
L-glutamine:D-fructose-6-phosphate isomerase (deaminating) | L-glutamine zwitterion + beta-D-fructofuranose 6-phosphate(2-) <-> 2-ammonio-2-deoxy-D-glucopyranose 6-phosphate(1-) + L-glutamate | intracellular | 2.6.1.16 | cbdb_A503 or MetaCyc_GJXW_424_MONOMER | -
L-Glutamine amidohydrolase | H2O + L-glutamine zwitterion <-> NH4(+) + L-glutamate | intracellular | 1.4.1.13, 1.4.7.1, 3.5.1.2, 3.5.1.38, 4.3.3.6, 6.3.5.4, 6.3.5.5 | cbdb_A1050 or cbdb_A1568 or MetaCyc_GJXW_275_MONOMER or MetaCyc_GJXW_916_MONOMER or MetaCyc_GJXW_37_MONOMER or MetaCyc_GJXW_970_MONOMER or MetaCyc_GJXW_971_MONOMER | -
L-glutamate:NAD+ oxidoreductase (deaminating) | H2O + NAD(+) + L-glutamate <-> H(+) + NADH(2-) + NH4(+) + 2-oxoglutarate | intracellular | 1.4.1.2, 1.4.1.3, 1.4.1.4 | cbdb_A46 | -
L-Glutamate:NADP+ oxidoreductase (deaminating) | H2O + NADP(+) + L-glutamate <-> H(+) + NH4(+) + 2-oxoglutarate + NADPH | intracellular | 1.4.1.13, 1.4.1.2, 1.4.1.3, 1.4.1.4 | cbdb_A46 or MetaCyc_GJXW_916_MONOMER or MetaCyc_GJXW_37_MONOMER | -
L-Aspartate:2-oxoglutarate aminotransferase | oxaloacetate + L-glutamate <-> 2-oxoglutarate + L-aspartate(1-) | intracellular | 2.6.1.1 | MetaCyc_GJXW_611_MONOMER or MetaCyc_GJXW_1107_MONOMER | -
L-Citrulline:L-aspartate ligase (AMP-forming) | H(+) + diphosphate(3-) + AMP + (N(omega)-L-arginino)succinate(1-) <-> L-citrulline zwitterion + ATP + L-aspartate(1-) | intracellular | 6.3.4.5 | cbdb_A1183 or MetaCyc_GJXW_1024_MONOMER | -
L-aspartate:L-glutamine amido-ligase (AMP-forming) | H2O + ATP + L-glutamine zwitterion + L-aspartate(1-) <-> H(+) + diphosphate(3-) + AMP + L-asparagine zwitterion + L-glutamate | intracellular | 6.3.5.4 | cbdb_A46 | -
2-(Nomega-L-arginino)succinate arginine-lyase (fumarate-forming) | L-argininium(1+) + fumarate(2-) <-> (N(omega)-L-arginino)succinate(1-) | intracellular | 4.3.2.1 | cbdb_A1185 or MetaCyc_GJXW_1025_MONOMER | -

Subsystem: Alanine, aspartate and glutamate metabolism